workspaceWorkingMsiModel25Aug (franciscozorrilla/Chalmers-iGEM2018): Lipoic acid metabolism
Organism: an organism or community that the file does not name
5 reactions.

1. HMR_6398, EC 2.7.7.63
   m01371c + m02394c -> m02398c + m02759c

2. HMR_6400, EC 2.8.1.8, 2.3.1.181
   2 m02039c + m02643c + 2 m02682c + 2 m02877c -> 2 m01098c + m02397c + 2 m02471c + 2 m02681c

3. HMR_6401, EC 2.3.1.181
   m01350c + m02397c -> m00184c + m00209c

4. HMR_6402, EC 2.3.1.181
   m01350c + m02643c -> m00184c + m00210c

5. HMR_6403, EC 2.8.1.8
   m00210c + 2 m02039c + 2 m02682c + 2 m02877c -> m00209c + 2 m01098c + 2 m02471c + 2 m02681c